Pentose phosphate pathway in Escherichia coli 2785200
Subsystem of AGORA2 Escherichia coli 2785200, a genome-scale metabolic model of Escherichia coli 2785200, version 2.01. It holds 30 reactions and 40 genes.

1. 5-dehydro-D-gluconate reductase, EC 1.1.1.69
   5-Dehydro-D-gluconate + H+ + NADPH <-> D-gluconate + NADP+  (cytosol)
   MetaNetX MNXR7181

2. Gluconate dehydratase, EC 4.2.1.39
   D-gluconate -> 2-Dehydro-3-deoxy-D-gluconate + H2O  (cytosol)
   Genes: WP_001723936.1
   MetaNetX MNXR7637

3. gluconokinase, EC 2.7.1.12
   ATP + D-gluconate -> 6-Phospho-D-gluconate + ADP + H+  (cytosol)
   Genes: (WP_000108330.1 or EC2785200_RS20205) or (EC2785200_RS20205 or WP_000108330.1)
   Rhea 19436; KEGG R01737; MetaNetX MNXR100390

4. 6-phosphogluconate dehydratase, EC 4.2.1.12
   6-Phospho-D-gluconate -> 2-Dehydro-3-deoxy-D-gluconate 6-phosphate + H2O  (cytosol)
   Genes: 1116016.3.2409_2.peg
   MetaNetX MNXR1874

5. 2-dehydro-3-deoxy-phosphogluconate aldolase, EC 4.1.2.14
   2-Dehydro-3-deoxy-D-gluconate 6-phosphate -> Glyceraldehyde 3-phosphate + Pyruvate  (cytosol)

6. 2-Deoxy-D-ribose-5-phosphate acetaldehyde-lyase, EC 4.1.2.4
   2-deoxy-D-ribose 5-phosphate(2-) <-> Acetaldehyde + Glyceraldehyde 3-phosphate  (cytosol)
   Genes: EC2785200_RS25735
   MetaNetX MNXR50871

7. Transaldolase, EC 2.2.1.2
   Glyceraldehyde 3-phosphate + Sedoheptulose 7-phosphate <-> D-Erythrose 4-phosphate + D-Fructose 6-phosphate  (cytosol)
   Genes: 1116016.3.3008_41.peg or 1116016.3.5129_41.peg
   KEGG R01827; MetaNetX MNXR104715

8. Sedoheptulose 1,7-bisphosphate D-glyceraldehyde-3-phosphate-lyase, EC 4.1.2.13
   Sedoheptulose 1,7-bisphosphate <-> Dihydroxyacetone phosphate + D-Erythrose 4-phosphate  (cytosol)
   Genes: EC2785200_RS17425 or EC2785200_RS13440 or WP_000440781.1
   MetaNetX MNXR2186

9. Transketolase, EC 2.2.1.1
   D-Erythrose 4-phosphate + D-xylulose 5-phosphate(2-) <-> D-Fructose 6-phosphate + Glyceraldehyde 3-phosphate  (cytosol)
   Genes: 1116016.3.3009_42.peg or 1116016.3.3455_42.peg
   KEGG R01830; MetaNetX MNXR104869

10. D-xylulose-5-phosphate:thiamin diphosphate glycolaldehydetransferase
   H+ + Thiamine diphosphate + D-xylulose 5-phosphate(2-) <-> alpha,beta-Dihydroxyethyl-ThDP + Glyceraldehyde 3-phosphate  (cytosol)
   Genes: WP_000006797.1

11. Transketolase, EC 2.2.1.1
   alpha-D-Ribose 5-phosphate + D-xylulose 5-phosphate(2-) <-> Glyceraldehyde 3-phosphate + Sedoheptulose 7-phosphate  (cytosol)
   Genes: 1116016.3.3009_42.peg or 1116016.3.3455_42.peg
   MetaNetX MNXR104868

12. ATPSedoheptulose 7-phosphate 1-phosphotransferase, EC 2.7.1.11
   ATP + Sedoheptulose 7-phosphate -> ADP + H+ + Sedoheptulose 1,7-bisphosphate  (cytosol)
   Genes: EC2785200_RS23060
   MetaNetX MNXR4174

13. Phosphogluconate Dehydrogenase, EC 1.1.1.351, 1.1.1.44
   6-Phospho-D-gluconate + NADP+ -> CO2 + NADPH + D-ribulose 5-phosphate(2-)  (cytosol)
   Genes: 1116016.3.2585_18.peg
   Rhea 10119; KEGG R01528; MetaNetX MNXR100389

14. Ribulose 5-Phosphate 3-Epimerase, EC 5.1.3.1
   D-ribulose 5-phosphate(2-) <-> D-xylulose 5-phosphate(2-)  (cytosol)
   Genes: (EC2785200_RS19955 or WP_001723986.1) or (WP_001723643.1 or EC2785200_RS13165)
   KEGG R01529; MetaNetX MNXR104083

15. Ribose-5-Phosphate Isomerase, EC 5.3.1.6
   alpha-D-Ribose 5-phosphate <-> D-ribulose 5-phosphate(2-)  (cytosol)
   MetaNetX MNXR104084

16. Deoxyribokinase, EC 2.7.1.15
   ATP + 2-deoxy-D-ribose -> 2-deoxy-D-ribose 5-phosphate(2-) + ADP + H+  (cytosol)
   Genes: EC2785200_RS22220 or WP_001300603.1 or WP_001724146.1
   Rhea 30874; KEGG R02750; MetaNetX MNXR97781

17. 2-Deoxy-D-Ribose 1-Phosphate 1, 5-Phosphomutase Ec:5.4.2.7
   2-Deoxy-D-ribose 1-phosphate <-> 2-deoxy-D-ribose 5-phosphate(2-)  (cytosol)
   Genes: (WP_000816471.1 or EC2785200_RS25745 or WP_001723985.1) or EC2785200_RS24185
   MetaNetX MNXR4396

18. beta-D-Glucose-6-phosphateNADP+ 1-oxoreductase, EC 1.1.1.49
   beta-D-glucose 6-phosphate + NADP+ <-> 6-phospho-D-glucono-1,5-lactone + H+ + NADPH  (cytosol)
   Genes: 1116016.3.2410_46.peg
   MetaNetX MNXR2456

19. 6-Phosphogluconolactonase, EC 3.1.1.31
   6-phospho-D-glucono-1,5-lactone + H2O -> 6-Phospho-D-gluconate + H+  (cytosol)
   Genes: 1116016.3.1135_32.peg
   Rhea 12559; KEGG R02035; MetaNetX MNXR102539

20. glucose 6-phosphate dehydrogenase
   D-Glucose 6-phosphate + NADP+ -> 6-phospho-D-glucono-1,5-lactone + H+ + NADPH  (cytosol)
   Genes: 1116016.3.2410_46.peg

21. Glucose dehydrogenase (ubiquinone-8 as acceptor), periplasmatic
   D-glucose [periplasm] + H2O [periplasm] + Ubiquinone-8 [cytosol] -> D-gluconate [periplasm] + H+ [periplasm] + Ubiquinol-8 [cytosol]

22. D-glucose:ubiquinone oxidoreductase
   D-glucose + Ubiquinone-8 -> Gluconolactone + Ubiquinol-8  (cytosol)
   Genes: WP_001306211.1

23. ATP:Sedoheptulose 1-Phosphotransferase, EC 2.7.1.3
   Sedoheptulose + ATP <-> Sedoheptulose 1-phosphate + ADP + H+  (cytosol)
   Genes: EC2785200_RS19380
   KEGG R03819

24. L-idonate 5-dehydrogenase, EC 1.1.1.264
   5-Dehydro-D-gluconate + H+ + NADH <-> L-Idonate + NAD+  (cytosol)
   MetaNetX MNXR21918

25. Phosphopentomutase, EC 5.4.2.-, 5.4.2.2, 5.4.2.7
   alpha-D-Ribose 1-phosphate <-> alpha-D-Ribose 5-phosphate  (cytosol)
   Genes: (WP_000816471.1 or WP_001723985.1 or EC2785200_RS25745) or (EC2785200_RS09380 or WP_000775794.1) or EC2785200_RS24185
   MetaNetX MNXR103115

26. Phosphoribosylpyrophosphate Synthetase, EC 2.7.6.1
   ATP + alpha-D-Ribose 5-phosphate <-> AMP + H+ + 5-Phospho-alpha-D-ribose 1-diphosphate  (cytosol)
   Genes: (EC2785200_RS08740 or WP_001298109.1) or WP_001467475.1
   MetaNetX MNXR103215

27. Ribokinase, EC 2.7.1.15
   ATP + D-ribose -> ADP + H+ + alpha-D-Ribose 5-phosphate  (cytosol)
   Genes: WP_001724146.1 or WP_001300603.1 or EC2785200_RS22220
   MetaNetX MNXR103431

28. D-Ribulokinase, EC 2.7.1.47
   ATP + D-ribulose -> ADP + H+ + D-ribulose 5-phosphate(2-)  (cytosol)
   Genes: (EC2785200_RS02280 or WP_001639060.1) or (WP_001723678.1 or EC2785200_RS13475)

29. L-ribulokinase (L-ribulose), EC 2.7.1.16
   ATP + L-Ribulose -> ADP + H+ + L-Ribulose 5-phosphate  (cytosol)
   Genes: EC2785200_RS02280 or WP_001639060.1
   MetaNetX MNXR5448

30. Xylulokinase, EC 2.7.1.17
   ATP + D-xylulose -> ADP + H+ + D-xylulose 5-phosphate(2-)  (cytosol)
   Genes: EC2785200_RS21225
   KEGG R01639; MetaNetX MNXR105255